Path2Models BMID000000142371: Folate biosynthesis
Organism: Pseudomonas stutzeri DSM 10701
26 reactions and 19 genes.
The model assigns no subsystems; reactions are grouped by the KEGG pathway of their KEGG reaction, so a group may be only a fragment of its pathway. Arrows are two-way because the pipeline did not curate directions.

- H(+) + NADH(2-) + folate ⇌ dihydrofolate(2-) + NAD(+) in the intracellular. dihydrofolate:NAD+ oxidoreductase (EC 1.5.1.3), encoded by PSJM300_18280.
- H(+) + NADH(2-) + dihydrofolate(2-) ⇌ (6S)-5,6,7,8-tetrahydrofolate + NAD(+) in the intracellular. 5,6,7,8-tetrahydrofolate:NAD+ oxidoreductase (EC 1.5.1.3), encoded by PSJM300_15010 or PSJM300_18280.
- 2 H(+) + 2 NADH(2-) + folate ⇌ (6S)-5,6,7,8-tetrahydrofolate + 2 NAD(+) in the intracellular. 5,6,7,8-tetrahydrofolate:NAD+ oxidoreductase (EC 1.5.1.3), encoded by PSJM300_18280.
- H(+) + dihydrofolate(2-) + NADPH ⇌ NADP(+) + (6S)-5,6,7,8-tetrahydrofolate in the intracellular. 5,6,7,8-tetrahydrofolate:NADP+ oxidoreductase (EC 1.5.1.3), encoded by PSJM300_15010 or PSJM300_18280.
- H(+) + NADPH + folate ⇌ dihydrofolate(2-) + NADP(+) in the intracellular. dihydrofolate:NADP+ oxidoreductase (EC 1.5.1.3), encoded by PSJM300_18280.
- H(+) + dihydrofolate(2-) + ADP + phosphate ⇌ ATP + L-glutamate + 7,8-dihydropteroate in the intracellular. 7,8-dihydropteroate:L-glutamate ligase (ADP-forming) (EC 6.3.2.12, 6.3.2.17), encoded by PSJM300_07010.
- 2-Amino-4-hydroxy-6-hydroxymethyl-7,8-dihydropteridine diphosphate + 4-aminobenzoate ⇌ diphosphate(3-) + 7,8-dihydropteroate in the intracellular. 2-amino-4-hydroxy-6-hydroxymethyl-7,8-dihydropteridine-diphosphate:4-aminobenzoate 2-amino-4-hydroxydihydropteridine-6-methenyltransferase (EC 2.5.1.15), encoded by PSJM300_15345.
- H2O + 7,8-dihydropteroate ⇌ 4-aminobenzoate + 2-amino-6-(hydroxymethyl)-7,8-dihydropteridin-4-ol in the intracellular. 2-amino-4-hydroxy-6-hydroxymethyl-7,8-dihydropteridine:4-aminobenzoate 2-amino-4-hydroxydihydropteridine-6-methenyltransferase (EC 2.5.1.15), encoded by PSJM300_15345.
- H(+) + 2-Amino-4-hydroxy-6-hydroxymethyl-7,8-dihydropteridine diphosphate + AMP ⇌ ATP + 2-amino-6-(hydroxymethyl)-7,8-dihydropteridin-4-ol in the intracellular. ATP:2-amino-4-hydroxy-6-hydroxymethyl-7,8-dihydropteridine 6'-pyrophosphotransferase (EC 2.7.6.3), encoded by PSJM300_02925 or PSJM300_15240.
- 7,8-dihydroneopterin ⇌ glycolaldehyde + 2-amino-6-(hydroxymethyl)-7,8-dihydropteridin-4-ol in the intracellular. 2-amino-4-hydroxy-6-(D-erythro-1,2,3-trihydroxypropyl)-7,8-dihydropteridine glycolaldehyde-lyase (EC 4.1.2.25), encoded by PSJM300_02920.
- H(+) + pyruvate + 4-aminobenzoate ⇌ 4-amino-4-deoxychorismate(1-) in the intracellular. 4-amino-4-deoxychorismate pyruvate-lyase (EC 4.1.3.38), encoded by PSJM300_12755.
- chorismate(2-) + L-glutamine zwitterion ⇌ 4-amino-4-deoxychorismate(1-) + L-glutamate in the intracellular. chorismate:L-glutamine aminotransferase (EC 2.6.1.85), encoded by PSJM300_11045.
- Tetrahydrofolyl-[Glu](n) + ATP + L-glutamate ⇌ Tetrahydrofolyl-[Glu](n) + ADP + phosphate in the intracellular. Tetrahydrofolyl-[Glu](n):L-glutamate gamma-ligase (ADP-forming) (EC 6.3.2.17), encoded by PSJM300_07010.
- ATP + (6S)-5,6,7,8-tetrahydrofolate + L-glutamate ⇌ a tetrahydrofolate-glutamate + ADP + phosphate in the intracellular. Tetrahydrofolate:L-glutamate gamma-ligase (ADP-forming) (EC 6.3.2.17), encoded by PSJM300_07010.
- H2O + GTP ⇌ diphosphate(3-) + cyclic pyranopterin monophosphate hydrate in the intracellular. GTP 8,9-lyase (cyclic pyranopterin monophosphate-forming) (EC 4.1.99.18), encoded by PSJM300_04475 or PSJM300_08755 or PSJM300_10295.
- cyclic pyranopterin monophosphate hydrate + 2 a sulfur acceptor ⇌ Molybdopterin in the intracellular. R09395, encoded by PSJM300_04480 or PSJM300_04485.
- 2 H(+) + 2 NADPH + folate ⇌ 2 NADP(+) + (6S)-5,6,7,8-tetrahydrofolate in the intracellular. 5,6,7,8-tetrahydrofolate:NADP+ oxidoreductase (EC 1.5.1.3), encoded by PSJM300_18280.
- 3 H(+) + 7-cyano-7-deazaguanine + 2 NADPH ⇌ 7-ammoniomethyl-7-deazaguanine + 2 NADP(+) in the intracellular. 7-aminomethyl-7-carbaguanine:NADP+ oxidoreductase (EC 1.7.1.13), encoded by PSJM300_08265.
- H(+) + H2O + GTP ⇌ Formamidopyrimidine nucleoside triphosphate in the intracellular. GTP 8,9-hydrolase (EC 3.5.4.16), encoded by PSJM300_11370.
- H2O + Formamidopyrimidine nucleoside triphosphate ⇌ 2 H(+) + formate + triaminopyrimidine triphosphate in the intracellular. formamidopyrimidine nucleoside triphosphate amidohydrolase (EC 3.5.4.16), encoded by PSJM300_11370.
- H(+) + triaminopyrimidine triphosphate ⇌ 2,5-Diamino-6-(5'-triphosphoryl-3',4'-trihydroxy-2'-oxopentyl)- amino-4-oxopyrimidine in the intracellular. 2,5-Diaminopyrimidine nucleoside triphosphate mutase (EC 3.5.4.16), encoded by PSJM300_11370.
- H(+) + H2O + 7,8-dihydroneopterin 3'-triphosphate(4-) ⇌ 2,5-Diamino-6-(5'-triphosphoryl-3',4'-trihydroxy-2'-oxopentyl)- amino-4-oxopyrimidine in the intracellular. 2-Amino-4-hydroxy-6-(erythro-1,2,3-trihydroxypropyl) dihydropteridine triphosphate hydrolase (EC 3.5.4.16), encoded by PSJM300_11370.
- H(+) + H2O + 7-cyano-7-deazaguanine + ADP + phosphate ⇌ NH4(+) + ATP + 7-carboxy-7-deazaguanine in the intracellular. 7-carboxy-7-carbaguanine:ammonia ligase (ADP-forming) (EC 6.3.4.20), encoded by PSJM300_07365.
- H(+) + 6-carboxy-5,6,7,8-tetrahydropterin ⇌ NH4(+) + 7-carboxy-7-deazaguanine in the intracellular. 6-carboxy-5,6,7,8-tetrahydropterin ammonia-lyase (EC 4.3.99.3), encoded by PSJM300_07360.
- H(+) + triphosphate(4-) + 6-pyruvoyl-5,6,7,8-tetrahydropterin ⇌ H(+) + 7,8-dihydroneopterin 3'-triphosphate(4-) in the intracellular. 2-amino-4-hydroxy-6-(erythro-1,2,3-trihydroxypropyl) dihydropteridine triphosphate lyase (EC 4.2.3.12), encoded by PSJM300_11945.
- H(+) + H2O + 7,8-dihydroneopterin 3'-triphosphate(4-) ⇌ 2 H(+) + 6-carboxy-5,6,7,8-tetrahydropterin + triphosphate(4-) + acetaldehyde in the intracellular. 7,8-dihydroneopterin 3'-triphosphate acetaldehyde-lyase (6-carboxy-5,6,7,8-tetrahydropterin and triphosphate-forming) (EC 4.1.2.50), encoded by PSJM300_11945.

Genes: PSJM300_15010, PSJM300_18280, PSJM300_11045, PSJM300_12755, PSJM300_07010, PSJM300_15345, PSJM300_02925, PSJM300_15240, PSJM300_02920, PSJM300_11370, PSJM300_11945, PSJM300_04475, PSJM300_08755, PSJM300_10295, PSJM300_04480, PSJM300_04485, PSJM300_07360, PSJM300_07365, PSJM300_08265